A KEGG organism pathway
Organism: Pasteurella multocida subsp. multocida HN06 (Prokaryotes > Bacteria > other Gammaproteobacteria > Pasteurella)
Projected from a reference pathway through KEGG orthologs, so not all of it need apply to this organism.

Reactions
dTDP-glucose => dTDP-4-oxo-6-deoxy-D-glucose. dTDP-glucose <=> dTDP-4-oxo-6-deoxy-D-glucose + H2O (R06513, EC 4.2.1.46). Catalysed by dTDP-glucose 4,6-dehydratase: rfbB (PMCN06_0199).
1D-myo-Inositol 3-phosphate => myo-Inositol. 1D-myo-Inositol 3-phosphate + H2O <=> myo-Inositol + Orthophosphate (R01187, EC 3.1.3.25). Catalysed by myo-inositol-1(or 4)-monophosphatase: suhB (PMCN06_0335).

This pathway is Streptomycin biosynthesis - Pasteurella multocida subsp. multocida HN06.
KEGG pathway pmv00521
Class: Metabolism > Biosynthesis of other secondary metabolites
